One subsystem of 916.0 (lanl/friendlyNets), a genome-scale metabolic model of Nitrosomonas eutropha: 9 reactions and 10 genes.
The model file names no subsystems; reactions are grouped by the subsystem or pathway that their identifiers have in BiGG, VMH, KEGG or MetaCyc, so a group may be only a fragment of its pathway.

1. ATP:(R)-glycerate 2-phosphotransferase, EC 2.7.1.-, 2.7.1.165, 2.7.1.31
   ATP + Glycerate => ADP + H+ + 2-Phospho-D-glycerate  (cytosol)
   Genes: SFU61833.1

2. 6-Phospho-D-glucono-1,5-lactone lactonohydrolase, EC 3.1.1.31
   6-phospho-D-glucono-1-5-lactone + H2O => H+ + 6-Phospho-D-gluconate  (cytosol)
   Genes: SFU63981.1

3. 6-Phospho-D-gluconate:NADP+ 2-oxidoreductase (decarboxylating), EC 1.1.1.351, 1.1.1.44
   NADP + 6-Phospho-D-gluconate => NADPH + CO2 + D-Ribulose5-phosphate  (cytosol)
   Genes: SFU62407.1 or SFU57459.1

4. D-ribose-5-phosphate aldose-ketose-isomerase, EC 5.3.1.6
   ribose-5-phosphate <=> D-Ribulose5-phosphate  (cytosol)
   Genes: SFU28097.1

5. D-Ribulose-5-phosphate 3-epimerase, EC 5.1.3.1
   D-Ribulose5-phosphate <=> D-Xylulose5-phosphate  (cytosol)
   Genes: SFU74903.1

6. D-Xylulose 5-phosphate D-glyceraldehyde-3-phosphate-lyase (adding phosphate; acetyl-phosphate-forming), EC 4.1.2.22, 4.1.2.9
   Phosphate + D-Xylulose5-phosphate => H2O + Glyceraldehyde3-phosphate + Acetylphosphate  (cytosol)
   Genes: SFU74787.1

7. sedoheptulose-7-phosphate:D-glyceraldehyde-3-phosphate glyceronetransferase, EC 2.2.1.2
   Sedoheptulose7-phosphate + Glyceraldehyde3-phosphate <=> D-fructose-6-phosphate + D-Erythrose4-phosphate  (cytosol)
   Genes: SFU74838.1

8. Sedoheptulose-7-phosphate:D-glyceraldehyde-3-phosphate glycolaldehyde transferase, EC 2.2.1.1
   Glyceraldehyde3-phosphate + Sedoheptulose7-phosphate <=> ribose-5-phosphate + D-Xylulose5-phosphate  (cytosol)
   Genes: SFU27824.1

9. ATP:D-ribose-5-phosphate diphosphotransferase, EC 2.7.6.1
   ATP + ribose-5-phosphate <=> AMP + H+ + PRPP  (cytosol)
   Genes: SFU30627.1

Genes: SFU28097.1, SFU74903.1, SFU61833.1, SFU63981.1, SFU74838.1, SFU30627.1, SFU62407.1, SFU57459.1, SFU74787.1, SFU27824.1

Subsystem: Pentose phosphate pathway